Alanine and Aspartate Metabolism in Limosilactobacillus reuteri
Subsystem of Lreu (Lactobacillus_reuteri_MM41A_GEM), a genome-scale metabolic model of Limosilactobacillus reuteri. It holds 7 reactions and 8 genes.
The model file names no subsystems; reactions are grouped by the subsystem or pathway that their identifiers have in BiGG, VMH, KEGG or MetaCyc, so a group may be only a fragment of its pathway.

1. alanine racemase, EC 5.1.1.1
   L-Alanine ⇌ D-Alanine  (cytosol)
   Genes: MBLCLPDI_00273

2. aspartase racemase, EC 5.1.1.13
   D-aspartate(1-) ⇌ L-Aspartate  (cytosol)
   Genes: MBLCLPDI_00308

3. asparagine synthase glutamine hydrolysing, EC 6.3.5.4
   L-Aspartate + ATP(4-) + L-Glutamine + H2O → AMP + L-Asparagine + L-Glutamate + proton + Diphosphate  (cytosol)
   Genes: MBLCLPDI_02103

4. L asparaginase, EC 3.5.1.1, 3.5.1.38, 3.5.5.4
   L-Asparagine + H2O → L-Aspartate + Ammonium  (cytosol)
   Genes: MBLCLPDI_02065

5. asparagine synthetase, EC 6.3.1.1, 6.3.5.4
   L-Aspartate + ATP(4-) + Ammonium → AMP + L-Asparagine + proton + Diphosphate  (cytosol)
   Genes: MBLCLPDI_02050

6. Aspartate transaminase, EC 2.6.1.1
   2-Oxoglutarate + L-Aspartate ⇌ L-Glutamate + Oxaloacetate  (cytosol)
   Genes: G_MBLCLPDI_01534 or G_MBLCLPDI_02067

7. L-alanine transaminase, EC 2.6.1.2
   2-Oxoglutarate + L-Alanine ⇌ L-Glutamate + pyruvate  (cytosol)
   Genes: G_MBLCLPDI_00832